Pyruvate metabolism in [Mannheimia] succiniciproducens MBEL55E
Subsystem of KBase model GCF_000007745.1, a genome-scale metabolic model of [Mannheimia] succiniciproducens MBEL55E. It holds 10 reactions and 13 genes.
The model file names no subsystems; reactions are grouped by the subsystem or pathway that their identifiers have in BiGG, VMH, KEGG or MetaCyc, so a group may be only a fragment of its pathway.

1. phosphate:oxaloacetate carboxy-lyase (adding phosphate;phosphoenolpyruvate-forming) (rxn00251_c0), EC 4.1.1.31
   Phosphate + Oxaloacetate + H+ <-> H2O + CO2 + Phosphoenolpyruvate  (cytosol)
   Genes: MS_RS04695
   KEGG R00345

2. oxaloacetate carboxy-lyase (pyruvate-forming) (rxn00162_c0), EC 1.1.1.38, 1.1.1.40, 4.1.1.112
   Oxaloacetate + H+ -> CO2 + Pyruvate  (cytosol)
   Genes: MS_RS00185 or MS_RS00180 or MS_RS00175
   KEGG R00217

3. (R)-Lactate:ferricytochrome-c 2-oxidoreductase (rxn00146_c0), EC 1.1.2.4
   2 Cytochrome c3+ + D-Lactate <-> Pyruvate + 2 H+ + 2 Cytochrome c2+  (cytosol)
   Genes: MS_RS09490
   KEGG R00197

4. (R)-Lactate:NAD+ oxidoreductase (rxn00500_c0), EC 1.1.1.28
   NAD + D-Lactate <-> NADH + Pyruvate + H+  (cytosol)
   Genes: MS_RS09490
   KEGG R00704

5. Acetyl-CoA:formate C-acetyltransferase (rxn00157_c0), EC 2.3.1.54
   Acetyl-CoA + Formate <-> CoA + Pyruvate  (cytosol)
   Genes: (MS_RS01820 and MS_RS01695) or MS_RS01825
   KEGG R00212

6. (S)-lactaldehyde:NAD+ oxidoreductase (rxn01053_c0), EC 1.2.1.-, 1.2.1.21, 1.2.1.22
   H2O + NAD + L-Lactaldehyde <-> NADH + 2 H+ + L-Lactate  (cytosol)
   Genes: MS_RS10565
   KEGG R01446

7. Acetyl phosphate phosphohydrolase (rxn00227_c0), EC 3.6.1.7
   H2O + Acetylphosphate -> Phosphate + Acetate + H+  (cytosol)
   Genes: MS_RS03930
   KEGG R00317

8. (S)-Malate:NADP+ oxidoreductase(oxaloacetate-decarboxylating) (rxn00161_c0), EC 1.1.1.40
   NADP + L-Malate -> NADPH + CO2 + Pyruvate  (cytosol)
   Genes: MS_RS01770
   KEGG R00216

9. (R)-S-Lactoylglutathione hydrolase (rxn01274_c0), EC 3.1.2.6
   H2O + (R)-S-Lactoylglutathione -> GSH + H+ + D-Lactate  (cytosol)
   Genes: MS_RS04370
   KEGG R01736

10. (R)-S-Lactoylglutathione methylglyoxal-lyase (isomerizing) (rxn01834_c0), EC 4.4.1.5
   (R)-S-Lactoylglutathione <-> GSH + 2-Oxopropanal  (cytosol)
   Genes: MS_RS03245
   KEGG R02530